One subsystem of 709_or_mb1_mdr_rdr_dp_mb2_lib_bz_fix (JorgeAEP/JorgeEspejel_MasterThesis), a genome-scale metabolic model of an organism or community that the file does not name: 4 reactions and 1 gene.
The model file names no subsystems; reactions are grouped by the subsystem or pathway that their identifiers have in BiGG, VMH, KEGG or MetaCyc, so a group may be only a fragment of its pathway.

1. Hydrolysis of galactomannan
   Galactomannan(n=4 repeat units mannose, alpha-1,4 man) + 3 H2O → D-Galactose + 3 D-Mannose  (cytosol)
   Genes: BFONLB_02399

2. Hydrolysis of galactomannan
   Galactomannan(n=6 repeat units mannose, alpha-1,4 man) + 5 H2O → 2 D-Galactose + 4 D-Mannose  (cytosol)
   Genes: BFONLB_02399

3. Hydrolysis of glucomannan
   Glucomannan (n=4 repeat units, glc beta-1,4 man) + 3 H2O → D-Glucose + 3 D-Mannose  (cytosol)
   Genes: BFONLB_02399

4. Hydrolysis of glucomannan
   Glucomannan (n=6 repeat units, glc beta-1,4 man) + 5 H2O → 2 D-Glucose + 4 D-Mannose  (cytosol)
   Genes: BFONLB_02399

Subsystem: Mannan Metabolism